One subsystem of 1382926.3 (emmamglass/Bacterial_Pathogens_GENRE_Database), a genome-scale metabolic model of Helicobacter pylori oki828: 16 reactions and 14 genes.
The model file names no subsystems; reactions are grouped by the subsystem or pathway that their identifiers have in BiGG, VMH, KEGG or MetaCyc, so a group may be only a fragment of its pathway.
The model names genes by KEGG entries, such as hpyh:HPOKI828_06450. These are probably homologs, not this organism's own genes.

1. Phosphoglucomutase, EC 5.4.2.2, 5.4.2.7
   Ribose 1-phosphate <-> alpha-D-Ribose 5-phosphate  (cytosol)
   Genes: hpyh:HPOKI828_06450 or hpye:HPOKI154_05900 or stur:STURON_00823

2. Transketolase, EC 2.2.1.1
   D-Xylulose5-phosphate + alpha-D-Ribose 5-phosphate <-> Glyceraldehyde3-phosphate + Sedoheptulose7-phosphate  (cytosol)
   Genes: hpye:HPOKI154_01905

3. Transaldolase, EC 2.2.1.2
   Sedoheptulose7-phosphate + Glyceraldehyde3-phosphate <-> D-Erythrose4-phosphate + D-fructose-6-phosphate  (cytosol)
   Genes: hpye:HPOKI154_07480

4. D-Fructose 6-phosphate:D-glyceraldehyde-3-phosphate glycolaldehyde transferase, EC 2.2.1.1
   D-Xylulose5-phosphate + D-Erythrose4-phosphate <-> Glyceraldehyde3-phosphate + 6-O-phosphonato-beta-D-fructofuranose  (cytosol)
   Genes: hpye:HPOKI154_01905

5. 2-Dehydro-3-Deoxy-D-Gluconate-6-Phosphate D-Glyceraldehyde-3-Phosphate-Lyase, EC 4.1.2.-, 4.1.2.14
   2-Keto-3-deoxy-6-phosphogluconate <-> Pyruvate + Glyceraldehyde3-phosphate  (cytosol)
   Genes: hpye:HPOKI154_05470

6. 2-Deoxy-D-Ribose-5-Phosphate Acetaldehyde-Lyase (D-Glyceraldehyde-3-Phosphate-Forming), EC 4.1.2.4
   deoxyribose-5-phosphate <-> Acetaldehyde + Glyceraldehyde3-phosphate  (cytosol)
   Genes: tid:Thein_0176

7. Sedoheptulose-7-Phosphate:D-Glyceraldehyde-3-Phosphate Glycolaldehyde Transferase, EC 2.2.1.1
   Sedoheptulose7-phosphate + Glyceraldehyde3-phosphate <-> ribose-5-phosphate + D-Xylulose5-phosphate  (cytosol)

8. 5-phosphoribose isomerase, EC 5.3.1.6
   ribose-5-phosphate <-> D-Ribulose5-phosphate  (cytosol)
   Genes: hpye:HPOKI154_02945

9. Erythrose-4-Phosphate Epimerase, EC 5.1.3.1
   D-Ribulose5-phosphate <-> D-Xylulose5-phosphate  (cytosol)
   Genes: hpye:HPOKI154_07765

10. Phosphogluconate Dehydrogenase (Decarboxylating), EC 1.1.1.351, 1.1.1.44
   6-Phospho-D-gluconate + NADP <-> NADPH + CO2 + D-Ribulose5-phosphate  (cytosol)
   Genes: snu:SPNA45_01674

11. 5-phosphoribose pyrophosphorylase, EC 2.7.6.1
   ATP + ribose-5-phosphate <-> AMP + H+ + PRPP  (cytosol)
   Genes: hex:HPF57_0761

12. D-Ribose 1,5-phosphomutase, EC 5.4.2.2, 5.4.2.7
   Ribose 1-phosphate <-> ribose-5-phosphate  (cytosol)

13. 6-phosphoglucose dehydrogenase, EC 1.1.1.49
   NADP + beta-D-Glucose 6-phosphate <-> 6-phospho-D-glucono-1-5-lactone + NADPH + H+  (cytosol)
   Genes: hpyh:HPOKI828_05475

14. 6-Phosphogluconolactonase, EC 3.1.1.31
   H2O + 6-phospho-D-glucono-1-5-lactone <-> H+ + 6-Phospho-D-gluconate  (cytosol)
   Genes: hpyd:HPOKI128_05195

15. 6-Phospho-D-gluconate hydro-lyase(2-dehydro-3-deoxy-6-phospho-D-gluconate-forming), EC 4.2.1.12
   6-Phospho-D-gluconate -> 2-Dehydro-3-deoxy-D-galactonate 6-phosphate + H2O  (cytosol)
   Genes: hpyh:HPOKI828_05470

16. 2-Deoxy-D-ribose 1-phosphate 1,5-phosphomutase, EC 5.4.2.7
   deoxyribose-1-phosphate <-> deoxyribose-5-phosphate  (cytosol)
   Genes: hpye:HPOKI154_05900

Subsystem: Pentose phosphate pathway